# Biosynthesis of cofactors - Acinetobacter baumannii SDF (part 2 of 2)
KEGG pathway abm01240
Organism: Acinetobacter baumannii SDF (Prokaryotes > Bacteria > other Gammaproteobacteria > Acinetobacter)
Genes are placed on KEGG's reference pathway by orthology. The organism may not use every step.

## Ubiquinone biosynthesis, prokaryotes, chorismate (+ polyprenyl-PP) => ubiquinol (module M00117, partly present)
Step 5: 2-Polyprenyl-6-hydroxyphenol => 2-Polyprenyl-6-methoxyphenol. 2-Polyprenyl-6-hydroxyphenol + S-Adenosyl-L-methionine <=> 2-Polyprenyl-6-methoxyphenol + S-Adenosyl-L-homocysteine (R08769, EC 2.1.1.222). Catalysed by 2-polyprenyl-6-hydroxyphenyl methylase / 3-demethylubiquinone-9 3-methyltransferase: ubiG (ABSDF0045).
Step 6: 2-Polyprenyl-6-methoxyphenol => 2-Methoxy-6-all-trans-polyprenyl-1,4-benzoquinol. 2-Polyprenyl-6-methoxyphenol + Oxygen <=> 2-Methoxy-6-all-trans-polyprenyl-1,4-benzoquinol + H2O (R12658, EC 1.14.13.-). Catalysed by 2-octaprenyl-6-methoxyphenol hydroxylase: ubiH (ABSDF1345).
Step 7: 2-Methoxy-6-all-trans-polyprenyl-1,4-benzoquinol => 5-Methoxy-2-methyl-3-(all-trans-polyprenyl)benzene-1,4-diol. S-Adenosyl-L-methionine + 2-Methoxy-6-all-trans-polyprenyl-1,4-benzoquinol <=> S-Adenosyl-L-homocysteine + 5-Methoxy-2-methyl-3-(all-trans-polyprenyl)benzene-1,4-diol (R09737, EC 2.1.1.201). Catalysed by demethylmenaquinone methyltransferase / 2-methoxy-6-polyprenyl-1,4-benzoquinol methylase: ubiE (ABSDF3164).
Step 8: 5-Methoxy-2-methyl-3-(all-trans-polyprenyl)benzene-1,4-diol => 3-Demethylubiquinol. 5-Methoxy-2-methyl-3-(all-trans-polyprenyl)benzene-1,4-diol + Reduced acceptor + Oxygen <=> 3-Demethylubiquinol + Acceptor + H2O (R12067, EC 1.14.99.60). Catalysed by 3-demethoxyubiquinol 3-hydroxylase: ABSDF1605.
Step 9: 3-Demethylubiquinol => Ubiquinol. S-Adenosyl-L-methionine + 3-Demethylubiquinol <=> S-Adenosyl-L-homocysteine + Ubiquinol (R12657, EC 2.1.1.64). Catalysed by 2-polyprenyl-6-hydroxyphenyl methylase / 3-demethylubiquinone-9 3-methyltransferase: ubiG.

## De novo pyrimidine biosynthesis, glutamine (+ PRPP) => UMP (module M00051, partly present)
Step 1: L-Glutamine => Carbamoyl phosphate. 2 ATP + L-Glutamine + HCO3- + H2O <=> 2 ADP + Orthophosphate + L-Glutamate + Carbamoyl phosphate (R00575, EC 6.3.5.5). Catalysed by carbamoyl-phosphate synthase large subunit: carB (ABSDF0789); carbamoyl-phosphate synthase small subunit: carA (ABSDF0790).
Step 2: Carbamoyl phosphate => N-Carbamoyl-L-aspartate. Carbamoyl phosphate + L-Aspartate <=> Orthophosphate + N-Carbamoyl-L-aspartate (R01397, EC 2.1.3.2). Catalysed by aspartate carbamoyltransferase catalytic subunit: pyrB (ABSDF1477).
Step 3: N-Carbamoyl-L-aspartate => (S)-Dihydroorotate. (S)-Dihydroorotate + H2O <=> N-Carbamoyl-L-aspartate (R01993, EC 3.5.2.3). Catalysed by dihydroorotase: pyrC (ABSDF1373), pyrX (ABSDF1478).
Step 4: (S)-Dihydroorotate => Orotate. (S)-Dihydroorotate + Quinone <=> Orotate + Hydroquinone (R01868, EC 1.3.5.2). Catalysed by dihydroorotate dehydrogenase: pyrD (ABSDF1275).
Step 5: Orotate + 5-Phospho-alpha-D-ribose 1-diphosphate => Orotidine 5'-phosphate. Orotidine 5'-phosphate + Diphosphate <=> Orotate + 5-Phospho-alpha-D-ribose 1-diphosphate (R01870, EC 2.4.2.10). Catalysed by orotate phosphoribosyltransferase: pyrE (ABSDF3480).
Step 6: Orotidine 5'-phosphate => UMP. Orotidine 5'-phosphate <=> UMP + CO2 (R00965, EC 4.1.1.23). Catalysed by orotidine-5'-phosphate decarboxylase: pyrF (ABSDF1741).

## Pyridoxal phosphate biosynthesis, erythrose-4P => pyridoxal-P (module M00124, partly present)
Step 1: D-Erythrose 4-phosphate <=> 4-Phospho-D-erythronate. Reaction R01825. No gene is listed for this step.
Step 2: 4-Phospho-D-erythronate <=> 2-Oxo-3-hydroxy-4-phosphobutanoate. 4-Phospho-D-erythronate + NAD+ <=> 2-Oxo-3-hydroxy-4-phosphobutanoate + NADH + H+ (R04210, EC 1.1.1.290). Catalysed by erythronate-4-phosphate dehydrogenase: pdxB (ABSDF0843).
Step 3: 2-Oxo-3-hydroxy-4-phosphobutanoate <=> O-Phospho-4-hydroxy-L-threonine. O-Phospho-4-hydroxy-L-threonine + 2-Oxoglutarate <=> 2-Oxo-3-hydroxy-4-phosphobutanoate + L-Glutamate (R05085, EC 2.6.1.52). Catalysed by phosphoserine aminotransferase: serC (ABSDF0874).
Step 4: O-Phospho-4-hydroxy-L-threonine => 2-Amino-3-oxo-4-phosphonooxybutyrate. O-Phospho-4-hydroxy-L-threonine + NAD+ <=> 2-Amino-3-oxo-4-phosphonooxybutyrate + NADH + H+ (R05681, EC 1.1.1.262). Catalysed by 4-hydroxythreonine-4-phosphate dehydrogenase: pdxA (ABSDF2862).
Step 5: 2-Amino-3-oxo-4-phosphonooxybutyrate => 3-Amino-2-oxopropyl phosphate. 2-Amino-3-oxo-4-phosphonooxybutyrate <=> 3-Amino-2-oxopropyl phosphate + CO2 (R07406, EC 1.1.1.262). Catalysed by 4-hydroxythreonine-4-phosphate dehydrogenase: pdxA.
Step 6: 3-Amino-2-oxopropyl phosphate => Pyridoxine phosphate. 3-Amino-2-oxopropyl phosphate + 1-Deoxy-D-xylulose 5-phosphate <=> Pyridoxine phosphate + Orthophosphate + 2 H2O (R05838, EC 2.6.99.2). Catalysed by pyridoxine 5-phosphate synthase: pdxJ (ABSDF0956).
Step 7: Pyridoxine phosphate => Pyridoxal phosphate. Pyridoxine phosphate + Oxygen <=> Hydrogen peroxide + Pyridoxal phosphate (R00278, EC 1.4.3.5). Catalysed by pyridoxamine 5'-phosphate oxidase: pdxH (ABSDF3447).

## Thiamine biosynthesis, prokaryotes, AIR (+ DXP/glycine) => TMP/TPP (module M00895, partly present)
Step 1: Sulfur-carrier protein => Adenylyl-[sulfur-carrier protein]. Reaction R07459. No gene is listed for this step.
Step 2: Adenylyl-[sulfur-carrier protein] => Thiocarboxy-[sulfur-carrier protein]. Reaction R07461. No gene is listed for this step.
Step 3: New starting compound: Glycine => Iminoglycine. Glycine + Oxygen <=> Iminoglycine + Hydrogen peroxide (R07463, EC 1.4.3.19). Catalysed by glycine oxidase: ABSDF2526.
Step 4: 1-Deoxy-D-xylulose 5-phosphate + Iminoglycine + Thiocarboxy-[sulfur-carrier protein] => 2-[(2R,5Z)-2-Carboxy-4-methylthiazol-5(2H)-ylidene]ethyl phosphate. 1-Deoxy-D-xylulose 5-phosphate + Iminoglycine + Thiocarboxy-[sulfur-carrier protein] <=> 2-[(2R,5Z)-2-Carboxy-4-methylthiazol-5(2H)-ylidene]ethyl phosphate + Sulfur-carrier protein + 2 H2O (R10247, EC 2.8.1.10). Catalysed by thiazole synthase: thiG (ABSDF1261).
Step 5: 2-[(2R,5Z)-2-Carboxy-4-methylthiazol-5(2H)-ylidene]ethyl phosphate => 2-(2-Carboxy-4-methylthiazol-5-yl)ethyl phosphate. Reaction R09977. No gene is listed for this step.
Step 6: New starting compound: Aminoimidazole ribotide => 4-Amino-2-methyl-5-(phosphooxymethyl)pyrimidine. Aminoimidazole ribotide + S-Adenosyl-L-methionine <=> 4-Amino-2-methyl-5-(phosphooxymethyl)pyrimidine + 5'-Deoxyadenosine + L-Methionine + Formate + CO (R03472, EC 4.1.99.17). Catalysed by phosphomethylpyrimidine synthase: thiC (ABSDF3281).
Step 7: 4-Amino-2-methyl-5-(phosphooxymethyl)pyrimidine => 4-Amino-5-hydroxymethyl-2-methylpyrimidine diphosphate. ATP + 4-Amino-2-methyl-5-(phosphooxymethyl)pyrimidine <=> ADP + 4-Amino-5-hydroxymethyl-2-methylpyrimidine diphosphate (R04509, EC 2.7.4.7). Catalysed by hydroxymethylpyrimidine/phosphomethylpyrimidine kinase: thiD (ABSDF2637).
Step 8: 4-Amino-5-hydroxymethyl-2-methylpyrimidine diphosphate + 2-(2-Carboxy-4-methylthiazol-5-yl)ethyl phosphate => Thiamin monophosphate. 4-Amino-5-hydroxymethyl-2-methylpyrimidine diphosphate + 2-(2-Carboxy-4-methylthiazol-5-yl)ethyl phosphate <=> Thiamin monophosphate + Diphosphate + CO2 (R10712, EC 2.5.1.3). Catalysed by thiamine-phosphate pyrophosphorylase: ABSDF1078.
Step 9: Thiamin monophosphate => Thiamin diphosphate. ATP + Thiamin monophosphate <=> ADP + Thiamin diphosphate (R00617, EC 2.7.4.16). Catalysed by thiamine-monophosphate kinase: thiL (ABSDF3570).

## NAD biosynthesis, aspartate => quinolinate => NAD (module M00115, partly present)
Step 1: L-Aspartate => Iminoaspartate. L-Aspartate + Oxygen <=> Iminoaspartate + Hydrogen peroxide (R00481, EC 1.4.3.16). Catalysed by L-aspartate oxidase: nadB (ABSDF0945).
Step 2: Iminoaspartate => Quinolinate. Quinolinate + 2 H2O + Orthophosphate <=> Iminoaspartate + Glycerone phosphate (R04292, EC 2.5.1.72). Catalysed by quinolinate synthase: nadA (ABSDF2807).
Step 3: Quinolinate => Nicotinate D-ribonucleotide. Nicotinate D-ribonucleotide + Diphosphate + CO2 <=> Quinolinate + 5-Phospho-alpha-D-ribose 1-diphosphate (R03348, EC 2.4.2.19). Catalysed by nicotinate-nucleotide pyrophosphorylase (carboxylating): nadC (ABSDF0056).
Step 4: Nicotinate D-ribonucleotide => Deamino-NAD+. Reaction R03005. No gene is listed for this step.
Step 5: Deamino-NAD+ => NAD+. ATP + Deamino-NAD+ + L-Glutamine + H2O <=> AMP + Diphosphate + NAD+ + L-Glutamate (R00257, EC 6.3.5.1). Catalysed by NAD+ synthase (glutamine-hydrolysing): ABSDF2577.

## Pantothenate biosynthesis, valine/L-aspartate => pantothenate (module M00119, partly present)
Step 1: L-Valine <=> 3-Methyl-2-oxobutanoic acid. L-Valine + 2-Oxoglutarate <=> 3-Methyl-2-oxobutanoic acid + L-Glutamate (R01214, EC 2.6.1.42). Catalysed by branched-chain amino acid aminotransferase: ilvE (ABSDF0525).
Step 2: 3-Methyl-2-oxobutanoic acid => 2-Dehydropantoate. 5,10-Methylenetetrahydrofolate + 3-Methyl-2-oxobutanoic acid + H2O <=> Tetrahydrofolate + 2-Dehydropantoate (R01226, EC 2.1.2.11). Catalysed by 3-methyl-2-oxobutanoate hydroxymethyltransferase: panB (ABSDF2933).
Step 3: 2-Dehydropantoate => (R)-Pantoate. Reaction R02472. No gene is listed for this step.
Step 4: New starting compound: L-Aspartate => beta-Alanine. L-Aspartate <=> beta-Alanine + CO2 (R00489, EC 4.1.1.11). Catalysed by aspartate 1-decarboxylase: panD (ABSDF2630).
Step 5: (R)-Pantoate + beta-Alanine => Pantothenate. ATP + (R)-Pantoate + beta-Alanine <=> AMP + Diphosphate + Pantothenate (R02473, EC 6.3.2.1). Catalysed by pantoate--beta-alanine ligase: panC (ABSDF2932).

## C1-unit interconversion, prokaryotes (module M00140, partly present)
Step 1: Tetrahydrofolate => 5,10-Methylenetetrahydrofolate. 5,10-Methylenetetrahydrofolate + Glycine + H2O <=> Tetrahydrofolate + L-Serine (R00945, EC 2.1.2.1). Catalysed by glycine hydroxymethyltransferase: glyA (ABSDF1459).
Step 2: 5,10-Methylenetetrahydrofolate <=> 5,10-Methenyltetrahydrofolate. 5,10-Methylenetetrahydrofolate + NADP+ <=> 5,10-Methenyltetrahydrofolate + NADPH (R01220, EC 1.5.1.5). Catalysed by methylenetetrahydrofolate dehydrogenase (NADP+) / methenyltetrahydrofolate cyclohydrolase: folD (ABSDF0803).
Step 3: 5,10-Methenyltetrahydrofolate <=> 10-Formyltetrahydrofolate. 5,10-Methenyltetrahydrofolate + H2O <=> 10-Formyltetrahydrofolate + H+ (R01655, EC 3.5.4.9). Catalysed by methylenetetrahydrofolate dehydrogenase (NADP+) / methenyltetrahydrofolate cyclohydrolase: folD.
Step 4: 10-Formyltetrahydrofolate => Tetrahydrofolate. Reaction R00943. No gene is listed for this step.

## Further reactions
  Demethylmenaquinol => Menaquinol. Demethylmenaquinol + S-Adenosyl-L-methionine <=> Menaquinol + S-Adenosyl-L-homocysteine (R09736, EC 2.1.1.163). Catalysed by demethylmenaquinone methyltransferase / 2-methoxy-6-polyprenyl-1,4-benzoquinol methylase: ubiE.
  Cob(II)yrinate a,c diamide => Adenosyl cobyrinate a,c diamide. 2 ATP + 2 Cob(II)yrinate a,c diamide + [Reduced NADPH---hemoprotein reductase] <=> 2 Triphosphate + 2 Adenosyl cobyrinate a,c diamide + [Oxidized NADPH---hemoprotein reductase] (R12184, EC 2.5.1.17). Catalysed by cob(I)alamin adenosyltransferase: ABSDF0559.
  Adenosyl cobinamide => Adenosyl cobinamide phosphate. Adenosyl cobinamide + ATP <=> Adenosyl cobinamide phosphate + ADP (R05221, EC 2.7.1.156). Catalysed by adenosylcobinamide kinase / adenosylcobinamide-phosphate guanylyltransferase: cobU (ABSDF1877).
  Adenosyl cobinamide => Adenosyl cobinamide phosphate. Adenosyl cobinamide + GTP <=> Adenosyl cobinamide phosphate + GDP (R06558, EC 2.7.1.156). Catalysed by adenosylcobinamide kinase / adenosylcobinamide-phosphate guanylyltransferase: cobU.
  Adenosyl cobinamide phosphate => Adenosine-GDP-cobinamide. Adenosyl cobinamide phosphate + GTP <=> Adenosine-GDP-cobinamide + Diphosphate (R05222, EC 2.7.7.62). Catalysed by adenosylcobinamide kinase / adenosylcobinamide-phosphate guanylyltransferase: cobU.
  N1-(5-Phospho-alpha-D-ribosyl)-5,6-dimethylbenzimidazole => alpha-Ribazole. N1-(5-Phospho-alpha-D-ribosyl)-5,6-dimethylbenzimidazole + H2O <=> alpha-Ribazole + Orthophosphate (R04594, EC 3.1.3.73). Catalysed by alpha-ribazole phosphatase: cobC (ABSDF1881).
  Coproporphyrin III => Fe-coproporphyrin III. Fe-coproporphyrin III + 2 H+ <=> Coproporphyrin III + Fe2+ (R11329, EC 4.99.1.9). Catalysed by protoporphyrin/coproporphyrin ferrochelatase: hemH.
  3-Hydroxy-L-kynurenine => 3-Hydroxyanthranilate. 3-Hydroxy-L-kynurenine + H2O <=> 3-Hydroxyanthranilate + L-Alanine (R02668, EC 3.7.1.3). Catalysed by kynureninase: ABSDF1703.
  D-Glucose 1-phosphate => UDP-glucose. UTP + D-Glucose 1-phosphate <=> Diphosphate + UDP-glucose (R00289, EC 2.7.7.9). Catalysed by UTP--glucose-1-phosphate uridylyltransferase: galU (ABSDF0079).
  UDP-glucose => UDP-glucuronate. UDP-glucose + H2O + 2 NAD+ <=> UDP-glucuronate + 2 NADH + 2 H+ (R00286, EC 1.1.1.22). Catalysed by UDPglucose 6-dehydrogenase: ABSDF0080.
  Adenylated molybdopterin => Molybdoenzyme molybdenum cofactor. Adenylated molybdopterin + Molybdate <=> Molybdoenzyme molybdenum cofactor + AMP + H2O (R09735, EC 2.10.1.1). Catalysed by molybdopterin molybdotransferase: moeA (ABSDF1656).
  8-Amino-7-(carboxyamino)nonanoate => Dethiobiotin. 8-Amino-7-(carboxyamino)nonanoate + ATP <=> Dethiobiotin + ADP + Orthophosphate (R12934, EC 6.3.3.3). Catalysed by dethiobiotin synthetase: bioD.
  Chorismate => 4-Amino-4-deoxychorismate. Chorismate + L-Glutamine <=> 4-Amino-4-deoxychorismate + L-Glutamate (R01716, EC 2.6.1.85). Catalysed by para-aminobenzoate synthetase component I: pabB (ABSDF2837).
  4-Amino-4-deoxychorismate => 4-Aminobenzoate. 4-Amino-4-deoxychorismate <=> 4-Aminobenzoate + Pyruvate (R05553, EC 4.1.3.38). Catalysed by 4-amino-4-deoxychorismate lyase: pabC (ABSDF0941).
  Phylloquinone => Phylloquinol. Phylloquinone + NADH + H+ <=> Phylloquinol + NAD+ (R03816, EC 1.6.5.2). Catalysed by NAD(P)H dehydrogenase (quinone): ABSDF0690; NAD(P)H dehydrogenase (quinone): wrbA (ABSDF0470), ABSDF2618.
  Heme => Heme O. Heme + H2O + trans,trans-Farnesyl diphosphate <=> Heme O + Diphosphate (R07411, EC 2.5.1.141). Catalysed by heme o synthase: cyoE (ABSDF1571).
  GTP => 7,8-Dihydroneopterin 3'-triphosphate. GTP + H2O <=> 7,8-Dihydroneopterin 3'-triphosphate + Formate (R00424, EC 3.5.4.16). Catalysed by GTP cyclohydrolase IA: folE.
  7,8-Dihydroneopterin 3'-triphosphate => 6-Pyruvoyltetrahydropterin. 7,8-Dihydroneopterin 3'-triphosphate <=> 6-Pyruvoyltetrahydropterin + Triphosphate (R04286, EC 4.2.3.12). Catalysed by 6-pyruvoyltetrahydropterin/6-carboxytetrahydropterin synthase: ABSDF1733.
  4-Methyl-5-(2-phosphooxyethyl)thiazole + 4-Amino-5-hydroxymethyl-2-methylpyrimidine diphosphate => Thiamin monophosphate. 4-Amino-5-hydroxymethyl-2-methylpyrimidine diphosphate + 4-Methyl-5-(2-phosphooxyethyl)thiazole <=> Diphosphate + Thiamin monophosphate (R03223, EC 2.5.1.3). Catalysed by thiamine-phosphate pyrophosphorylase: ABSDF1078.
  Menaquinone => Menaquinol. Menaquinone + H+ + NADH <=> Menaquinol + NAD+ (R02964, EC 1.6.5.2). Catalysed by NAD(P)H dehydrogenase (quinone): ABSDF0690; NAD(P)H dehydrogenase (quinone): wrbA, ABSDF2618.
  NAD+ => NADP+. ATP + NAD+ <=> ADP + NADP+ (R00104, EC 2.7.1.23). Catalysed by NAD+ kinase: ABSDF1243.
  Dihydrofolate <=> Folate. Dihydrofolate + NAD+ <=> Folate + NADH + H+ (R02235, EC 1.5.1.3). Catalysed by dihydrofolate reductase: folA.
  Folate => Tetrahydrofolate. Tetrahydrofolate + 2 NAD+ <=> Folate + 2 NADH + 2 H+ (R00937, EC 1.5.1.3). Catalysed by dihydrofolate reductase: folA.
  Tetrahydrofolate <=> THF-L-glutamate. ATP + Tetrahydrofolate + L-Glutamate <=> ADP + Orthophosphate + THF-L-glutamate (R00942, EC 6.3.2.17). Catalysed by dihydrofolate synthase / folylpolyglutamate synthase: folC.
  Folate => Tetrahydrofolate. Tetrahydrofolate + 2 NADP+ <=> Folate + 2 NADPH + 2 H+ (R00940, EC 1.5.1.3). Catalysed by dihydrofolate reductase: folA.
  Dihydrofolate <=> Folate. Dihydrofolate + NADP+ <=> Folate + NADPH + H+ (R02236, EC 1.5.1.3). Catalysed by dihydrofolate reductase: folA.
  Thiamine => 5-(2-Hydroxyethyl)-4-methylthiazole + 4-Amino-5-hydroxymethyl-2-methylpyrimidine. Thiamine + H2O <=> 4-Amino-5-hydroxymethyl-2-methylpyrimidine + 5-(2-Hydroxyethyl)-4-methylthiazole + H+ (R02133, EC 3.5.99.2). Catalysed by thiaminase (transcriptional activator TenA): ABSDF3398.
  4-Amino-5-hydroxymethyl-2-methylpyrimidine => 4-Amino-2-methyl-5-(phosphooxymethyl)pyrimidine. ATP + 4-Amino-5-hydroxymethyl-2-methylpyrimidine <=> ADP + 4-Amino-2-methyl-5-(phosphooxymethyl)pyrimidine (R03471, EC 2.7.1.49). Catalysed by hydroxymethylpyrimidine/phosphomethylpyrimidine kinase: thiD.
  5-(2-Hydroxyethyl)-4-methylthiazole => 4-Methyl-5-(2-phosphooxyethyl)thiazole. ATP + 5-(2-Hydroxyethyl)-4-methylthiazole <=> ADP + 4-Methyl-5-(2-phosphooxyethyl)thiazole (R04448, EC 2.7.1.50). Catalysed by hydroxyethylthiazole kinase: thiM (ABSDF1644).
  Enzyme N6-(dihydrolipoyl)lysine <=> Enzyme N6-(lipoyl)lysine. Enzyme N6-(dihydrolipoyl)lysine + NAD+ <=> Enzyme N6-(lipoyl)lysine + NADH + H+ (R07618, EC 1.8.1.4). Catalysed by dihydrolipoyl dehydrogenase: ABSDF0493, lpd (ABSDF0777).
  L-Methionine => S-Adenosyl-L-methionine. Orthophosphate + Diphosphate + S-Adenosyl-L-methionine <=> ATP + L-Methionine + H2O (R00177, EC 2.5.1.6). Catalysed by S-adenosylmethionine synthetase: metK (ABSDF2121).
  Nicotinamide => Nicotinate. Nicotinamide + H2O <=> Nicotinate + Ammonia (R01268, EC 3.5.1.19). Catalysed by nicotinamidase/pyrazinamidase: pncA (ABSDF3605).
  Nicotinate => Nicotinate D-ribonucleotide. Nicotinate D-ribonucleotide + Diphosphate + ADP + Orthophosphate <=> Nicotinate + 5-Phospho-alpha-D-ribose 1-diphosphate + ATP + H2O + H+ (R01724, EC 6.3.4.21). Catalysed by nicotinate phosphoribosyltransferase: pncB (ABSDF3528).
  Cob(I)alamin => Cobamide coenzyme. ATP + Cob(I)alamin <=> Triphosphate + Cobamide coenzyme (R01492, EC 2.5.1.17). Catalysed by cob(I)alamin adenosyltransferase: ABSDF0559.
  3-(4-Hydroxyphenyl)pyruvate => Homogentisate. 3-(4-Hydroxyphenyl)pyruvate + Oxygen <=> Homogentisate + CO2 (R02521, EC 1.13.11.27). Catalysed by 4-hydroxyphenylpyruvate dioxygenase: hpd (ABSDF3597).
  L-Cysteine => [Enzyme]-S-sulfanylcysteine. [Enzyme]-cysteine + L-Cysteine <=> [Enzyme]-S-sulfanylcysteine + L-Alanine (R07460, EC 2.8.1.7). Catalysed by cysteine desulfurase: iscS (ABSDF1853).
  7,8-Dihydrobiopterin => Tetrahydrobiopterin. Tetrahydrobiopterin + NADP+ <=> 7,8-Dihydrobiopterin + NADPH + H+ (R11765, EC 1.5.1.3). Catalysed by dihydrofolate reductase: folA.
  THF-polyglutamate <=> THF-polyglutamate. ATP + THF-polyglutamate(n) + L-Glutamate <=> ADP + Orthophosphate + THF-polyglutamate(n+1) (R04241, EC 6.3.2.17). Catalysed by dihydrofolate synthase / folylpolyglutamate synthase: folC.

## Modules complete in this genome
  Tetrahydrofolate biosynthesis, GTP => THF (M00126)
  Adenine ribonucleotide biosynthesis, IMP => ADP,ATP (M00049)
  Pyrimidine ribonucleotide biosynthesis, UMP => UDP/UTP,CDP/CTP (M00052)
  Glutathione biosynthesis, glutamate => glutathione (M00118)
  Coenzyme A biosynthesis, pantothenate => CoA (M00120)
  Heme biosynthesis, plants and bacteria, glutamate => heme (M00121)
  Biotin biosynthesis, pimeloyl-ACP/CoA => biotin (M00123)
  Pimeloyl-ACP biosynthesis, BioC-BioH pathway, malonyl-ACP => pimeloyl-ACP (M00572)
  Siroheme biosynthesis, glutamyl-tRNA => siroheme (M00846)
  Lipoic acid biosynthesis, plants and bacteria, octanoyl-ACP => dihydrolipoyl-E2/H (M00881)
